Phosphatidylinositol phosphate metabolism in Homo sapiens
Subsystem of blankName (saracardoso/Metabolic_Models), a genome-scale metabolic model of Homo sapiens. It holds 8 reactions and 9 genes.

1. Phosphatidylinositol-3,4-Bisphosphate 4-Phosphatase (MAR02782), EC 3.1.3.66
   H2O + phosphatidylinositol-4,5-bisphosphate <=> 1-phosphatidyl-1D-myo-inositol-5-phosphate + Pi  (nucleus)
   Evidence: PMID 11756679, 7556092, 7567999, 9295334, 9356448
   MetaNetX MNXR102717

2. Phosphatidylinositol-3,4,5-Trisphosphate 3-Phosphatase (MAR02784), EC 3.1.3.67
   1-phosphatidyl-1D-myo-inositol-5-phosphate + H2O => PI pool + Pi  (nucleus)
   Evidence: PMID 7556092, 9367831
   MetaNetX MNXR103512 Closed in the default model.

3. Phospholipase D (MAR03779), EC 3.1.4.4
   H2O + PI pool => H+ + inositol + phosphatidate-LD-PI pool  (cytosol)
   Genes: PLD2
   Evidence: PMID 3135804
   MetaNetX MNXR103861 Closed in the default model.

4. Phospholipase D (MAR03786), EC 3.1.4.4
   H2O + PI pool => H+ + inositol + phosphatidate-LD-PI pool  (endoplasmic reticulum)
   Genes: PLD1
   Evidence: PMID 3135804
   MetaNetX MNXR103861

5. Phosphatidylinositol-3,4-Bisphosphate 4-Phosphatase (MAR02781), EC 3.1.3.66
   H2O + phosphatidylinositol-4,5-bisphosphate <=> Pi + 1-phosphatidyl-1D-myo-inositol-5-phosphate  (mitochondria)
   Genes: OXSM
   Evidence: PMID 11756679, 7556092, 7567999, 9295334, 9356448
   MetaNetX MNXR102717

6. 1-Phosphatidylinositol 4-Kinase (MAR03303), EC 2.7.1.67
   ATP + 1-phosphatidyl-1D-myo-inositol-5-phosphate => ADP + H+ + phosphatidylinositol-4,5-bisphosphate  (mitochondria)
   Genes: PI4KB or PI4KA
   Evidence: PMID 10358929, 11493657, 7961848, 9211928
   MetaNetX MNXR102819

7. 1-Phosphatidylinositol-4-Phosphate 5-Kinase (MAR03004), EC 2.7.1.68
   ATP + phosphatidylinositol-3,5-bisphosphate => ADP + H+ + phosphatidylinositol-3,4,5-trisphosphate  (endoplasmic reticulum)
   Genes: PIP4K2A or PIP4K2C or PIP4K2B
   Evidence: PMID 10231032, 10358929, 11493657, 9211928
   MetaNetX MNXR103589 Closed in the default model.

8. Phosphatidylinositol-3,4,5-Trisphosphate 3-Phosphatase (MAR03776), EC 3.1.3.67
   H2O + phosphatidylinositol-3,4,5-trisphosphate => phosphatidylinositol-3,5-bisphosphate + Pi  (endoplasmic reticulum)
   Genes: TPTE2
   Evidence: PMID 7556092
   MetaNetX MNXR103860 Closed in the default model.

Genes: OXSM, PIP4K2A, PIP4K2C, PIP4K2B, PI4KB, PI4KA, TPTE2, PLD2, PLD1